One subsystem of AGORA2 Lachnoclostridium nov ERR1022388, a genome-scale metabolic model of Lachnoclostridium nov ERR1022388, version 2.01: 10 reactions and 11 genes.
Reactions are grouped by the subsystem they have in other AGORA2 strains.

1. 3-deoxy-D-arabino-heptulosonate 7-phosphate synthetase, EC 4.1.2.15
   D-Erythrose 4-phosphate + H2O + Phosphoenolpyruvate → 2-Dehydro-3-deoxy-D-arabino-heptonate 7-phosphate + phosphate  (cytoplasm)
   Genes: ERR1022388.contigs.RAST.CDS.784 and unknown genes

2. 3-dehydroquinate synthase, EC 4.2.3.4
   2-Dehydro-3-deoxy-D-arabino-heptonate 7-phosphate → 3-Dehydroquinate + phosphate  (cytoplasm)
   Genes: ERR1022388.contigs.RAST.CDS.785

3. 3-dehydroquinate dehydratase, irreversible, EC 4.2.1.10
   3-Dehydroquinate → 3-Dehydroshikimate + H2O  (cytoplasm)
   Genes: ERR1022388.contigs.RAST.CDS.1307

4. shikimate dehydrogenase, EC 1.1.1.25
   3-Dehydroshikimate + H+ + NADPH ⇌ NADP+ + Shikimate  (cytoplasm)
   Genes: ERR1022388.contigs.RAST.CDS.870

5. shikimate kinase, EC 2.7.1.71
   ATP + Shikimate → ADP + H+ + Shikimate 5-phosphate  (cytoplasm)
   Genes: ERR1022388.contigs.RAST.CDS.1052 or ERR1022388.contigs.RAST.CDS.1748

6. 3-phosphoshikimate 1-carboxyvinyltransferase, EC 2.5.1.19
   Phosphoenolpyruvate + Shikimate 5-phosphate ⇌ 5-O-(1-Carboxyvinyl)-3-phosphoshikimate + phosphate  (cytoplasm)
   Genes: ERR1022388.contigs.RAST.CDS.1633

7. chorismate synthase, EC 4.2.3.5
   5-O-(1-Carboxyvinyl)-3-phosphoshikimate → chorismate + phosphate  (cytoplasm)
   Genes: ERR1022388.contigs.RAST.CDS.2517

8. L-arogenate:2-oxoglutarate aminotransferase, EC 2.6.1.57
   L-Arogenate + Oxaloacetate ⇌ L-aspartate + Prephenate  (cytoplasm)
   Genes: ERR1022388.contigs.RAST.CDS.1184

9. prephenate dehydratase, EC 4.2.1.51
   H+ + Prephenate → CO2 + H2O + keto-phenylpyruvate  (cytoplasm)
   Genes: ERR1022388.contigs.RAST.CDS.2446

10. Phenylalanine Transaminase, EC 2.6.1.1, 2.6.1.42, 2.6.1.5, 2.6.1.57, 2.6.1.58, 2.6.1.9
   2-Oxoglutarate + L-phenylalanine ⇌ L-glutamate + keto-phenylpyruvate  (cytoplasm)
   Genes: ERR1022388.contigs.RAST.CDS.1184 or (unknown gene and ERR1022388.contigs.RAST.CDS.1183)

Subsystem: Phenylalanine metabolism